One subsystem of AGORA2 Lactobacillus paracasei subsp paracasei 8700 2, a genome-scale metabolic model of Lactobacillus paracasei subsp paracasei 8700 2, version 2.01: 7 reactions and 6 genes.
Reactions are grouped by the subsystem they have in other AGORA2 strains.

1. glutamate racemase, EC 5.1.1.3
   D-Glutamate <=> L-glutamate  (cytoplasm)
   Genes: 537973.8.2727.peg

2. Glutamine Synthetase, EC 6.3.1.2
   ATP + L-glutamate + Ammonium => ADP + L-glutamine + H+ + phosphate  (cytoplasm)
   Genes: 537973.8.685_18.peg

3. L-Glutamate:NADP+ oxidoreductase (transaminating), EC 1.4.1.13
   2 L-glutamate + NADP+ <=> 2-Oxoglutarate + L-glutamine + H+ + NADPH  (cytoplasm)
   Genes: 537973.8.peg.1057

4. glutamate dehydrogenase (NADP), EC 1.4.1.4
   L-glutamate + H2O + NADP+ <=> 2-Oxoglutarate + H+ + NADPH + Ammonium  (cytoplasm)
   Genes: 537973.8.2563_8.peg

5. glutamate synthase (NADH2), EC 1.4.1.13
   2-Oxoglutarate + L-glutamine + H+ + NADH => 2 L-glutamate + NAD+  (cytoplasm)
   Genes: 537973.8.1057_1.peg

6. Glutamate Decarboxylase, EC 4.1.1.15
   L-glutamate + H+ => 4-Aminobutanoate + CO2  (cytoplasm)

7. glutamate synthase (NADPH), EC 1.4.1.13
   2-Oxoglutarate + L-glutamine + H+ + NADPH => 2 L-glutamate + NADP+  (cytoplasm)
   Genes: 537973.8.peg.1056 and 537973.8.peg.1057

Subsystem: Glutamate metabolism